One subsystem of Path2Models BMID000000142830, a genome-scale metabolic model of Rickettsia prowazekii str. Breinl: 1 reaction and 1 gene.
The model assigns no subsystems; reactions are grouped by the KEGG pathway of their KEGG reaction, so a group may be only a fragment of its pathway. Arrows are two-way because the pipeline did not curate directions.

1. UDP-glucose:NAD+ 6-oxidoreductase, EC 1.1.1.22
   H2O + UDP-D-glucose(2-) + 2 NAD(+) <=> 3 H(+) + 2 NADH(2-) + UDP-alpha-D-glucuronate(3-)  (intracellular)
   Genes: H375_7440

Subsystem: Pentose and glucuronate interconversions